Purine synthesis in Enterococcus durans ATCC 6056
Subsystem of AGORA2 Enterococcus durans ATCC 6056, a genome-scale metabolic model of Enterococcus durans ATCC 6056, version 2.01. It holds 11 reactions and 12 genes.

1. adenylsuccinate lyase (ADSL1r), EC 4.3.2.2
   N6-(1,2-Dicarboxyethyl)-AMP <=> AMP + Fumarate  (cytosol)
   Genes: 1140001.3.peg.732

2. adenylosuccinate lyase (ADSL2r), EC 4.3.2.2
   (S)-2-[5-Amino-1-(5-phospho-D-ribosyl)imidazole-4-carboxamido]succinate <=> 5-Amino-1-(5-Phospho-D-ribosyl)imidazole-4-carboxamide + Fumarate  (cytosol)
   Genes: 1140001.3.peg.732

3. Phosphoribosylaminoimidazolecarboxamide Formyltransferase (AICART), EC 2.1.2.3
   10-Formyltetrahydrofolate + 5-Amino-1-(5-Phospho-D-ribosyl)imidazole-4-carboxamide <=> 5-Formamido-1-(5-phospho-D-ribosyl)imidazole-4-carboxamide + 5,6,7,8-Tetrahydrofolate  (cytosol)
   Genes: 1140001.4.2502_12.peg

4. IMP Cyclohydrolase (IMPC), EC 2.1.2.3, 3.5.4.10
   H2O + IMP <=> 5-Formamido-1-(5-phospho-D-ribosyl)imidazole-4-carboxamide  (cytosol)
   Genes: 1140001.4.2502_12.peg

5. Glutamine Phosphoribosyldiphosphate Amidotransferase (GLUPRT), EC 2.4.2.14
   L-glutamine + H2O + 5-Phospho-alpha-D-ribose 1-diphosphate => L-glutamate + Diphosphate + 5-Phospho-beta-D-ribosylamine  (cytosol)
   Genes: 1140001.4.2505.peg

6. phosphoribosylglycinamide synthetase (PRAGS), EC 6.3.4.13
   ATP + Glycine + 5-Phospho-beta-D-ribosylamine => ADP + N1-(5-Phospho-D-ribosyl)glycinamide + H+ + phosphate  (cytosol)
   Genes: 1140001.4.2501.peg

7. phosphoribosylglycinamide formyltransferase, irreversible (GARFTi), EC 2.1.2.2
   10-Formyltetrahydrofolate + N1-(5-Phospho-D-ribosyl)glycinamide => N2-Formyl-N1-(5-phospho-D-ribosyl)glycinamide + H+ + 5,6,7,8-Tetrahydrofolate  (cytosol)
   Genes: 1140001.4.2503_3.peg

8. Phosphoribosylformylglycinamidine Synthase (PRFGS), EC 6.3.5.3
   ATP + N2-Formyl-N1-(5-phospho-D-ribosyl)glycinamide + L-glutamine + H2O => ADP + 2-(Formamido)-N1-(5-phospho-D-ribosyl)acetamidine + L-glutamate + H+ + phosphate  (cytosol)
   Genes: 1140001.4.2506_5.peg or 1140001.4.2507_6.peg or 1140001.4.2508_7.peg

9. phosphoribosylaminoimidazole synthase (PRAIS), EC 6.3.3.1
   ATP + 2-(Formamido)-N1-(5-phospho-D-ribosyl)acetamidine => ADP + 5-amino-1-(5-phospho-D-ribosyl)imidazole + 2 H+ + phosphate  (cytosol)
   Genes: 1140001.4.2504_8.peg

10. Phosphoribosylaminoimidazole carboxylase (AIRC4), EC 4.1.1.21
   5-amino-1-(5-phospho-D-ribosyl)imidazole + ATP + Bicarbonate => 5-amino-1-(5-phospho-D-ribosyl)imidazole-4-carboxylate + ADP + H+ + phosphate  (cytosol)
   Genes: 1140001.4.2512_9.peg or 1140001.4.2513_22.peg

11. phosphoribosylaminoimidazolesuccinocarboxamide synthase (PRASCSi), EC 6.3.2.6
   5-amino-1-(5-phospho-D-ribosyl)imidazole-4-carboxylate + L-aspartate + ATP => (S)-2-[5-Amino-1-(5-phospho-D-ribosyl)imidazole-4-carboxamido]succinate + ADP + H+ + phosphate  (cytosol)
   Genes: 1140001.4.2509_10.peg

Genes: 1140001.3.peg.732, 1140001.4.2502_12.peg, 1140001.4.2512_9.peg, 1140001.4.2513_22.peg, 1140001.4.2503_3.peg, 1140001.4.2505.peg, 1140001.4.2501.peg, 1140001.4.2504_8.peg, 1140001.4.2509_10.peg, 1140001.4.2506_5.peg, 1140001.4.2507_6.peg, 1140001.4.2508_7.peg